Purine catabolism in Acinetobacter junii SH205
Subsystem of AGORA 1.03 Acinetobacter junii SH205, a genome-scale metabolic model of Acinetobacter junii SH205. It holds 10 reactions and 11 genes.

reaction | equation | compartment | EC | gene rule | PMID
5aizc decarboxylase | 5-amino-1-(5-phospho-D-ribosyl)imidazole-4-carboxylate + proton => 5-amino-1-(5-phospho-D-ribosyl)imidazole + carbon dioxide | cytosol | - | 575587.3.peg.3037 and 575587.3.peg.3038 | -
Adenosine Deaminase | Adenosine + Water + proton => Inosine + Ammonium | cytosol | 3.5.4.4 | 575587.3.peg.418 | -
Allantoate amidinohydrolase | allantoate + Water <=> (-)-Ureidoglycolate + Urea | cytosol | - | 575587.3.peg.1128 or 575587.3.peg.2756 | -
R06605 (unclear reaction, KEGG) | 5-Hydroxy-2-oxo-4-ureido-2,5-dihydro-1H-imidazole-5-carboxylate + proton => (R)-Allantoin + carbon dioxide | cytosol | - | - | -
2-oxo-4-hydroxy-4-carboxy-5-ureidoimidazoline decarboxylase | 5-Hydroxy-2-oxo-4-ureido-2,5-dihydro-1H-imidazole-5-carboxylate + proton => Allantoin + carbon dioxide | cytosol | - | - | -
RE3352C | 5-Hydroxyisourate + Water <=> Allantoin + carbon dioxide | cytosol | - | - | -
Guanine Deaminase | Guanine + Water + proton => Ammonium + Xanthine | cytosol | 3.5.4.3 | 575587.3.peg.3053 | -
xanthine phosphoribosyltransferase | 5-Phospho-alpha-D-ribose 1-diphosphate + Xanthine => Diphosphate + Xanthosine 5-phosphate | cytosol | 2.4.2.22, 2.4.2.8 | 575587.3.peg.2520 or 575587.3.peg.3054 | -
5-Nucleotidase (IMP) | Water + IMP => Inosine + hydrogenphosphate | cytosol | 3.1.3.5, 3.1.3.99 | 575587.3.peg.637 | -
urate[c]:oxygen oxidoreductase | Water + O2 + Urate <=> 5-Hydroxyisourate + Hydrogen peroxide | cytosol | 1.7.3.3 | 575587.3.peg.1133 or 575587.3.peg.2751 | -